One subsystem of AGORA2 Cutibacterium acnes HL050PA1, a genome-scale metabolic model of Cutibacterium acnes HL050PA1, version 2.01: 4 reactions and 6 genes.

1. Diphosphomevalonate Decarboxylase, Cytosol
   (R)-5-Diphosphomevalonate + ATP => ADP + CO2 + Isopentenyl diphosphate + phosphate  (cytosol)
   Genes: WP_002519989.1

2. Isopentenyl-Diphosphate D-Isomerase, EC 5.3.3.2
   Isopentenyl diphosphate <=> Dimethylallyl diphosphate  (cytosol)
   Genes: HMPREF9598_RS08325 or WP_002516279.1

3. (2E,6E)-farnesyl-diphosphate diphosphate-lyase(alpha-farnesene-forming)
   Farnesyl diphosphate <=> alpha-Farnesene + Diphosphate  (cytosol)
   Genes: WP_002517990.1 or HMPREF9598_RS05030

4. Mevalonate Kinase (ATP) Cytosol
   ATP + (R)-mevalonate => (R)-5-phosphonatomevalonate(3-) + ADP + H+  (cytosol)
   Genes: HMPREF9598_RS11810

Subsystem: Squalene and cholesterol synthesis